Pathway: Valine, leucine and isoleucine biosynthesis - Methylobacterium sp. XJLW
KEGG pathway metx00290
Organism: Methylobacterium sp. XJLW (Prokaryotes > Bacteria > Alphaproteobacteria > Methylobacterium)
Genes are placed on KEGG's reference pathway by orthology. The organism may not use every step.
Only part of this genome's gene assignments is listed here.
Class: Metabolism > Amino acid metabolism

Reactions:
- Pyruvate => (S)-2-Acetolactate. (S)-2-Acetolactate + CO2 <=> 2 Pyruvate (R00226, EC 2.2.1.6). Catalysed by acetolactate synthase I/II/III large subunit: A3862_04090, A3862_05130, A3862_18765, A3862_20250, A3862_26080; acetolactate synthase I/III small subunit: A3862_04085.
- 2-Oxobutanoate => (S)-2-Aceto-2-hydroxybutanoate. Pyruvate + 2-Oxobutanoate <=> (S)-2-Aceto-2-hydroxybutanoate + CO2 (R08648, EC 2.2.1.6). Catalysed by acetolactate synthase I/II/III large subunit: A3862_04090, A3862_05130, A3862_18765, A3862_20250, A3862_26080; acetolactate synthase I/III small subunit: A3862_04085.
- 3-Methyl-2-oxobutanoic acid + Acetyl-CoA => alpha-Isopropylmalate. alpha-Isopropylmalate + CoA <=> Acetyl-CoA + 3-Methyl-2-oxobutanoic acid + H2O (R01213, EC 2.3.3.13). Catalysed by 2-isopropylmalate synthase: A3862_18415.

Modules complete in this genome:
- Valine/isoleucine biosynthesis, pyruvate => valine / 2-oxobutanoate => isoleucine (M00019)
- Isoleucine biosynthesis, threonine => 2-oxobutanoate => isoleucine (M00570)
- Leucine biosynthesis, 2-oxoisovalerate => 2-oxoisocaproate (M00432)
